One subsystem of blankName (saracardoso/Metabolic_Models), a genome-scale metabolic model of Homo sapiens: 8 reactions and 7 genes.

1. MAR03861, EC 2.6.1.1
   3-sulfinoalanine + AKG + H+ => 3-sulfinylpyruvic acid + glutamate  (cytosol)
   Genes: GOT1
   KEGG R02619 Closed in the default model.

2. MAR03851
   3-sulfinylpyruvic acid + H2O => H+ + pyruvate + sulfite  (cytosol)
   KEGG R04861; MetaNetX MNXR109172 Closed in the default model.

3. MAR03866
   3-sulfinylpyruvic acid + H2O => H+ + pyruvate + sulfite  (mitochondria)
   KEGG R04861 Closed in the default model.

4. MAR03915, EC 2.1.1.8
   SAM + THF => 5-methyl-THF + SAH  (cytosol)
   Genes: HNMT Closed in the default model.

5. MAR04084, EC 3.1.3.7
   H2O + PAP => AMP + Pi  (cytosol)
   Genes: BPNT2 or BPNT1
   Evidence: PMID 10224133
   KEGG R00188; MetaNetX MNXR96321

6. MAR04187, EC 3.1.3.7
   H2O + PAPS => adenylyl sulfate + Pi  (cytosol)
   Genes: BPNT2 or BPNT1
   Evidence: PMID 10224133
   KEGG R00508; MetaNetX MNXR96322 Closed in the default model.

7. MAR04701, EC 1.5.8.4
   dimethylglycine + H+ + SAH => SAM + sarcosine  (cytosol)
   Genes: SARDH or DMGDH
   KEGG R07243; MetaNetX MNXR110928 Closed in the default model.

8. MAR04840, EC 1.1.1.50
   H2O + H2S2O3 => 2 H+ + H2S + sulfate  (cytosol)
   Genes: AKR1C4
   KEGG R00864; MetaNetX MNXR105387 Closed in the default model.

Subsystem: Sulfur metabolism